Galactose metabolism in an organism or community that the file does not name
Subsystem of Model Exported from COBRA Toolbox (emilpaulitz/PCM), a genome-scale metabolic model of an organism or community that the file does not name. It holds 12 reactions and 1 gene.

reaction | equation | compartment | EC | gene rule | PMID
sucrose glucohydrolase | H2O, water + Sucrose + 0.448643 prot_standard → Glucose + D-Fructose | chloroplast | 3.2.1.10, 3.2.1.20, 3.2.1.26, 3.2.1.48 | - | -
galactosylglycerol galactohydrolase | H2O, water + 3-beta-D-Galactosyl-sn-glycerol + 0.448643 prot_standard → Glycerol + D-Galactose | chloroplast | 3.2.1.22 | - | -
D-galactose 1-epimerase; | D-Galactose + 0.448643 prot_standard → alpha-D-Galactose | chloroplast | 5.1.3.3 | - | -
ATP:alpha-D-galactose 1-phosphotransferase | Adenosine 5-triphosphate + H+, proton + alpha-D-Galactose + 0.448643 prot_standard → Adenosine 5-diphosphate + alpha-D-Galactose 1-phosphate | chloroplast | 2.7.1.6 | - | -
ATP:alpha-D-galactose 1-phosphotransferase (reversible) | Adenosine 5-diphosphate + alpha-D-Galactose 1-phosphate + 0.448643 prot_standard → Adenosine 5-triphosphate + H+, proton + alpha-D-Galactose | chloroplast | 2.7.1.6 | - | -
UTP:alpha-D-galactose-1-phosphate uridylyltransferase (reversible) | Diphosphate, Pyrophosphate + UDP-alpha-D-galactose + H+, proton + 0.448643 prot_standard → Uridine triphosphate + alpha-D-Galactose 1-phosphate | chloroplast | 2.7.7.10, 2.7.7.64 | - | -
UTP:alpha-D-galactose-1-phosphate uridylyltransferase | Uridine triphosphate + alpha-D-Galactose 1-phosphate + 0.448643 prot_standard → Diphosphate, Pyrophosphate + UDP-alpha-D-galactose + H+, proton | chloroplast | 2.7.7.10, 2.7.7.64 | - | -
UDP-glucose:alpha-D-galactose-1-phosphate uridylyltransferase (reversible) | UDP-alpha-D-galactose + 2 H+, proton + Glucose 1-phosphate + 0.448643 prot_standard → UDP-Glucose + alpha-D-Galactose 1-phosphate | chloroplast | 2.7.7.12 | - | -
UDP-glucose:alpha-D-galactose-1-phosphate uridylyltransferase | UDP-Glucose + alpha-D-Galactose 1-phosphate + 0.448643 prot_standard → UDP-alpha-D-galactose + 2 H+, proton + Glucose 1-phosphate | chloroplast | 2.7.7.12 | - | -
alpha-D-Glucose 1-phosphate 1,6-phosphomutase | 2 H+, proton + Glucose 1-phosphate + 0.116714 prot_G01358 → alpha-D-Glucose 6-phosphate | chloroplast | 5.4.2.2 | ATCol_0_5G49490 | -
alpha-D-Glucose 1-phosphate 1,6-phosphomutase (reversible) | alpha-D-Glucose 6-phosphate + 0.0395889 prot_G01358 → 2 H+, proton + Glucose 1-phosphate | chloroplast | 5.4.2.2 | ATCol_0_5G49490 | -
D-galactose 1-epimerase; (reversible) | alpha-D-Galactose + 0.448643 prot_standard → D-Galactose | chloroplast | 5.1.3.3 | - | -